One subsystem of Generated from BioCyc Pathway/Genome Database (bernardnguyen/RetSynth), a genome-scale metabolic model of an organism or community that the file does not name: 3 reactions and 10 genes.

reaction | equation | compartment | EC | gene rule | PMID
IDH (ambiguous) | D-threo-isocitrate + NADP+ <-> oxalosuccinate + NADPH + H+ | CCO-CYTOSOL | - | (b1136) or (YLR174W) or (G-9207) or (rrnAC3419) or (AT1G65930) or (HS06502) or (HS00021) or (G-10013) or (Rv3339c) or (HP0027) | -
Oxalosuccinate:NADP+ oxidoreductase (decarboxylating) | oxalosuccinate + H+ <-> 2-oxoglutarate + CO2 | CCO-CYTOSOL | - | (b1136) or (YLR174W) or (G-9207) or (rrnAC3419) or (AT1G65930) or (HS06502) or (HS00021) or (G-10013) or (Rv3339c) or (HP0027) | -
IDH (ambiguous) | D-threo-isocitrate + NADP+ <-> 2-oxoglutarate + CO2 + NADPH | CCO-CYTOSOL | 1.1.1.42 | (b1136) or (G-9207) or (rrnAC3419) or (AT1G65930) or (G-10013) or (Rv3339c) or (HP0027) or (HS00021) or (HS06502) or (YLR174W) | -

Genes: b1136, YLR174W, G-9207, rrnAC3419, AT1G65930, HS06502, HS00021, G-10013, Rv3339c, HP0027

Subsystem: PWY-6728, TCA, TCA-GLYOX-BYPASS, GLYCOLYSIS-TCA-GLYOX-BYPASS, PWY-5913, PWY-7254, PWY-6969, P105-PWY, P23-PWY, PWY-7268, PWY-7245, PWY-7124, PWY-6549, FERMENTATION-PWY, REDCITCYC